ATLASmodel_new (apachecolab/GEM-Generation-Pipeline): Reactions with no subsystem (part 316 of 453)
Organism: an organism or community that the file does not name
133845 reactions.

91343. R94015
   Dolichyl diphosphate + 2'-Deoxyinosine 5'-phosphate <=> Dolichol + dITP

91344. R94380
   D-Mannitol 1-phosphate + dIDP <=> Mannitol + dITP

91345. R94459
   Xanthosine 5'-phosphate + dIDP <=> dITP + Xanthosine

91346. R94810
   beta-D-Fructose 2,6-bisphosphate + dIDP <=> dITP + beta-D-Fructose 2-phosphate

91347. R95310
   2-Deoxy-D-ribose 5-phosphate + dIDP <=> dITP + Deoxyribose

91348. R95466
   Deoxynucleoside 3'-phosphate + dIDP <=> dITP + Deoxynucleoside

91349. R95582
   Deoxynucleoside triphosphate + Deoxyinosine <=> dITP + Deoxynucleoside

91350. R95619
   1-Acyl-sn-glycerol 3-phosphate + dIDP <=> dITP + 1-Acylglycerol

91351. R95741
   N-Acyl-D-mannosamine 6-phosphate + dIDP <=> N-Acyl-D-mannosamine + dITP

91352. R95831
   alpha,alpha'-Trehalose 6-phosphate + dIDP <=> alpha,alpha-Trehalose + dITP

91353. R96071
   XTP + Deoxyinosine <=> dITP + Xanthosine

91354. R96104
   dCDP + 2'-Deoxyinosine 5'-phosphate <=> Deoxycytidine + dITP

91355. R98224
   Adenosine 2'-phosphate + dIDP <=> Adenosine + dITP

91356. R98518
   O-Phospho-L-serine + dIDP <=> L-Serine + dITP

91357. R99167
   D-Ribitol 5-phosphate + dIDP <=> Xylitol + dITP

91358. R99677
   D-Ribose 5-diphosphate + 2'-Deoxyinosine 5'-phosphate <=> D-Ribose + dITP

91359. R99882
   L-Fuculose 1-phosphate + dIDP <=> L-Rhamnulose + dITP

91360. R99937
   L-Histidinol phosphate + dIDP <=> L-Histidinol + dITP

91361. R99992
   O-Phospho-L-homoserine + dIDP <=> L-Homoserine + dITP

91362. R100241
   D-Arabinose 5-phosphate + dIDP <=> dITP + L-Arabinose

91363. R100345
   Sphinganine 1-phosphate + dIDP <=> Sphinganine + dITP

91364. R100414
   Streptidine 6-phosphate + dIDP <=> Streptidine + dITP

91365. R100570
   (2E,6E)-Farnesol + dITP <=> Farnesyl triphosphate + Deoxyinosine

91366. R90023
   trans,trans-Farnesyl diphosphate + 3'-UMP <=> Uridine + Farnesyl triphosphate

91367. R90027
   trans,trans-Farnesyl diphosphate + D-Ribulose 1,5-bisphosphate <=> D-Ribulose 5-phosphate + Farnesyl triphosphate

91368. R90265
   NDP + D-Ribulose 1,5-bisphosphate <=> D-Ribulose 5-phosphate + Nucleoside triphosphate

91369. R91594
   Pyridoxamine + D-Ribulose 1,5-bisphosphate <=> D-Ribulose 5-phosphate + Pyridoxamine phosphate

91370. R92102
   Propane-1,2-diol + D-Ribulose 1,5-bisphosphate <=> D-Ribulose 5-phosphate + Propane-1,2-diol 1-phosphate

91371. R93259
   Deoxyribonucleotide + D-Ribulose 1,5-bisphosphate <=> D-Ribulose 5-phosphate + Deoxynucleoside diphosphate

91372. R93758
   alpha-D-Ribose 1-phosphate + Ribulose <=> D-Ribose + D-Ribulose 5-phosphate

91373. R93689
   alpha-D-Ribose 1-phosphate + N-Acyl-D-mannosamine <=> D-Ribose + N-Acyl-D-mannosamine 6-phosphate

91374. R93690
   alpha-D-Ribose 1-phosphate + 2-Phospho-D-glycerate <=> D-Ribose + 2,3-Bisphospho-D-glycerate

91375. R82658
   L-Homoserine + 2,3-Bisphospho-D-glycerate <=> 2-Phospho-D-glycerate + O-Phospho-L-homoserine

91376. R83557
   Pyridoxine + 2,3-Bisphospho-D-glycerate <=> Pyridoxine phosphate + 2-Phospho-D-glycerate

91377. R83534
   Pyridoxine + Sucrose 6'-phosphate <=> Sucrose + Pyridoxine phosphate

91378. R83539
   Pyridoxine + L-Fuculose 1-phosphate <=> Pyridoxine phosphate + L-Rhamnulose

91379. R83540
   Pyridoxine + L-Histidinol phosphate <=> Pyridoxine phosphate + L-Histidinol

91380. R83541
   Pyridoxine + O-Phospho-L-homoserine <=> L-Homoserine + Pyridoxine phosphate

91381. R82646
   L-Homoserine + L-Histidinol phosphate <=> L-Histidinol + O-Phospho-L-homoserine

91382. R81286
   dCMP + L-Histidinol <=> Deoxycytidine + L-Histidinol phosphate

91383. R81258
   dCMP + Guanosine 3',5'-bis(diphosphate) <=> Deoxycytidine + Guanosine 3'-diphosphate 5'-triphosphate

91384. R81511
   dCMP + Guanosine 3'-diphosphate 5'-triphosphate <=> GTP + dCTP

91385. R81454
   dCMP + Guanosine 3',5'-bis(diphosphate) <=> GDP + dCTP

91386. R81559
   dCMP + 5'-Phosphonucleoside 3'-diphosphate <=> 5'-Phosphomononucleotide + dCTP

91387. R77436
   5'-Phosphomononucleotide + Trichloroethanol <=> Nucleoside + Triclofos

91388. R81360
   dCMP + Trichloroethanol <=> Deoxycytidine + Triclofos

91389. R85447
   D-Glucosamine 6-phosphate + Trichloroethanol <=> D-Glucosamine + Triclofos

91390. R85409
   D-Glucosamine 6-phosphate + Guanosine 3',5'-bis(diphosphate) <=> D-Glucosamine + Guanosine 3'-diphosphate 5'-triphosphate

91391. R85414
   D-Glucosamine 6-phosphate + 4-Amino-5-hydroxymethyl-2-methylpyrimidine <=> D-Glucosamine + 4-Amino-2-methyl-5-phosphomethylpyrimidine

91392. R85416
   D-Glucosamine 6-phosphate + Phytic acid <=> D-Glucosamine + 1-Diphosinositol pentakisphosphate

91393. R85419
   D-Glucosamine 6-phosphate + 2-Deoxy-D-ribose 1-phosphate <=> D-Glucosamine + D-Ribose 1-diphosphate

91394. R85420
   D-Glucosamine 6-phosphate + dCDP <=> D-Glucosamine + dCTP

91395. R85423
   D-Glucosamine 6-phosphate + Polyprenyl phosphate <=> D-Glucosamine + Geranyl diphosphate

91396. R85424
   D-Glucosamine 6-phosphate + Orthophosphoric monoester <=> D-Glucosamine + Monoterpenyl diphosphate

91397. R85545
   D-Fructose 1,6-bisphosphate + Orthophosphoric monoester <=> D-Fructose 1-phosphate + Monoterpenyl diphosphate

91398. R85799
   dAMP + Orthophosphoric monoester <=> Deoxyadenosine + Monoterpenyl diphosphate

91399. R86395
   dGMP + Orthophosphoric monoester <=> Deoxyguanosine + Monoterpenyl diphosphate

91400. R86932
   dTMP + Orthophosphoric monoester <=> Thymidine + Monoterpenyl diphosphate

91401. R86927
   dTMP + 2-Deoxy-D-ribose 1-phosphate <=> Thymidine + D-Ribose 1-diphosphate

91402. R86928
   dTMP + dCDP <=> Thymidine + dCTP

91403. R86931
   dTMP + Polyprenyl phosphate <=> Thymidine + Geranyl diphosphate

91404. R86933
   dTMP + Geraniol <=> Thymidine + Polyprenyl phosphate

91405. R86934
   dTMP + Viomycin <=> Thymidine + O-Phosphoviomycin

91406. R85426
   D-Glucosamine 6-phosphate + Viomycin <=> D-Glucosamine + O-Phosphoviomycin

91407. R85547
   D-Fructose 1,6-bisphosphate + Viomycin <=> D-Fructose 1-phosphate + O-Phosphoviomycin

91408. R85801
   dAMP + Viomycin <=> Deoxyadenosine + O-Phosphoviomycin

91409. R86397
   dGMP + Viomycin <=> Deoxyguanosine + O-Phosphoviomycin

91410. R87276
   dUMP + Viomycin <=> Deoxyuridine + O-Phosphoviomycin

91411. R88829
   Phosphatidate + Viomycin <=> Diacylglycerol + O-Phosphoviomycin

91412. R88815
   Phosphatidate + dUDP <=> Diacylglycerol + dUTP

91413. R88817
   Phosphatidate + 4-Amino-5-hydroxymethyl-2-methylpyrimidine <=> Diacylglycerol + 4-Amino-2-methyl-5-phosphomethylpyrimidine

91414. R88818
   Phosphatidate + Dihydrostreptomycin <=> Diacylglycerol + Dihydrostreptomycin 3'alpha-phosphate

91415. R88819
   Phosphatidate + Phytic acid <=> Diacylglycerol + 1-Diphosinositol pentakisphosphate

91416. R88821
   Phosphatidate + Xanthosine 5'-phosphate <=> Diacylglycerol + XDP

91417. R86389
   dGMP + Xanthosine 5'-phosphate <=> Deoxyguanosine + XDP

91418. R87246
   dUMP + XDP <=> Deoxyuridine + XTP

91419. R87203
   dUMP + di-trans,poly-cis-Undecaprenol <=> all-trans-Undecaprenyl phosphate + Deoxyuridine

91420. R85056
   all-trans-Undecaprenyl phosphate + Palatinose <=> D-Fructose + beta-D-Glucosyl-1-phosphoundecaprenol

91421. R85076
   all-trans-Undecaprenyl phosphate + alpha-D-Mannosyl-1,6-(N-acetyl-beta-D-glucosaminyl-1,2-alpha-D-mannosyl-1,3)-beta-D-mannosyl-R <=> beta-D-Glucosyl-1-phosphoundecaprenol + N-Acetyl-beta-D-glucosaminyl-1,2-alpha-D-mannosyl-1,3-(R1)-beta-D-mannosyl-R2

91422. R85106
   all-trans-Undecaprenyl phosphate + D-Glucosyldihydrosphingosine <=> Sphinganine + beta-D-Glucosyl-1-phosphoundecaprenol

91423. R85113
   all-trans-Undecaprenyl phosphate + Isolychnose <=> beta-D-Glucosyl-1-phosphoundecaprenol + Melezitose

91424. R85131
   all-trans-Undecaprenyl phosphate + alpha-Galactosyl-(1-6)-alpha-galactosyl-(1-6)-alpha-galactosyl-(1-6)-alpha-galactosyl-(1-6)-alpha-glucosyl-(1-2)-beta-fructose <=> beta-D-Glucosyl-1-phosphoundecaprenol + Verbascose

91425. R85134
   all-trans-Undecaprenyl phosphate + alpha-D-Galactosyl-(1,1')-sn-glycerol 3-phosphate <=> sn-Glycerol 3-phosphate + beta-D-Glucosyl-1-phosphoundecaprenol

91426. R85141
   all-trans-Undecaprenyl phosphate + 1,6-alpha-D-Mannosyl-1,6-alpha-D-mannosyloligosaccharide <=> 1,6-alpha-D-Mannosyloligosaccharide + beta-D-Glucosyl-1-phosphoundecaprenol

91427. R88686
   Mannitol + 1,6-alpha-D-Mannosyl-1,6-alpha-D-mannosyloligosaccharide <=> 1,6-alpha-D-Mannosyloligosaccharide + Melibiitol

91428. R89421
   Polysaccharide + 1,6-alpha-D-Mannosyl-1,6-alpha-D-mannosyloligosaccharide <=> Glycogen + 1,6-alpha-D-Mannosyloligosaccharide

91429. R89399
   Polysaccharide + 1,3-beta-D-Galactosyl-N-acetyl-D-glucosaminyl-1,3-beta-D-galactosyl-1,4-D-glucosylceramide <=> Glycogen + N-Acetyl-beta-D-glucosaminyl-(1->3)-beta-D-galactosyl-(1->4)-beta-D-glucosyl-(1<->1)-ceramide

91430. R89400
   Polysaccharide + D-Galactosyl-N-acetyl-D-galactosaminyl-(N-acetylneuraminyl)-D-galactosyl-D-glucosylceramide <=> Glycogen + N-Acetyl-D-galactosaminyl-(N-acetylneuraminyl)-D-galactosyl-D-glucosylceramide

91431. R89401
   Polysaccharide + beta-D-Galactosyl-(1->4)-N-acetyl-beta-D-glucosaminyl-(1->3)-beta-D-galactosyl-(1->4)-beta-D-glucosyl-(1<->1)-ceramide <=> Glycogen + N-Acetyl-beta-D-glucosaminyl-(1->3)-beta-D-galactosyl-(1->4)-beta-D-glucosyl-(1<->1)-ceramide

91432. R89402
   Polysaccharide + 6-alpha-Maltosylglucose <=> Glycogen + Isomaltose

91433. R89404
   Polysaccharide + D-Galactosyl-(1->4)-beta-D-glucosyl-R <=> Glycogen + beta-D-Galactoside

91434. R89405
   Polysaccharide + GA1 <=> Glycogen + GA2

91435. R89406
   Polysaccharide + (-)-Menthyl O-beta-D-glucoside <=> Glycogen + (-)-Menthol

91436. R89407
   Polysaccharide + Isolychnose <=> Glycogen + Raffinose

91437. R89410
   Polysaccharide + beta-D-Glucosylpoly(ribitol phosphate) <=> Glycogen + Poly(ribitol phosphate)

91438. R89411
   Polysaccharide + alpha-D-Glucosylpoly(glycerol phosphate) <=> Glycogen + (Glycerophosphate)n

91439. R89412
   Polysaccharide + alpha-D-Mannosyl-1,3-(R1)-beta-D-mannosyl-R2 <=> Glycogen + beta-D-Galactoside

91440. R89413
   Polysaccharide + alpha-D-Mannosylchitobiosyldiphosphodolichol <=> Glycogen + N,N'-Diacetylchitobiosyldiphosphodolichol

91441. R89414
   Polysaccharide + 2-(alpha-D-Galactosyl)-sn-glycerol 3-phosphate <=> sn-Glycerol 3-phosphate + Glycogen

91442. R89415
   Polysaccharide + 1,3-beta-D-Galactosyl-N-acetyl-D-glucosaminyl-R <=> Glycogen + N-Acetyl-beta-D-glucosaminide

91443. R89417
   Polysaccharide + 5-O-(Indol-3-ylacetyl-myo-inositol) D-galactoside <=> Glycogen + Indole-3-acetyl-myo-inositol

91444. R89418
   Polysaccharide + alpha-D-Galactosyl-(1->4)-beta-D-galactosyl-(1->4)-beta-D-glucosyl-(1<->1)-ceramide <=> Glycogen + beta-D-Galactosyl-(1->4)-beta-D-glucosyl-(1<->1)-ceramide

91445. R90722
   Raffinose + Gal-alpha1->3Gal-beta1->4Glc-beta1->1'Cer <=> beta-D-Galactosyl-(1->4)-beta-D-glucosyl-(1<->1)-ceramide + Lychnose

91446. R90939
   Raffinose + alpha-D-Galactosyl-(1->4)-beta-D-galactosyl-(1->4)-beta-D-glucosyl-(1<->1)-ceramide <=> beta-D-Galactosyl-(1->4)-beta-D-glucosyl-(1<->1)-ceramide + Stachyose

91447. R90940
   Raffinose + alpha-D-Galactosyl-(1->4)-beta-D-galactosyl-(1->4)-beta-D-glucosyl-(1<->1)-ceramide <=> beta-D-Galactosyl-(1->4)-beta-D-glucosyl-(1<->1)-ceramide + Lychnose

91448. R92507
   Choline phosphate + beta-D-Galactosyl-(1->4)-beta-D-glucosyl-(1<->1)-ceramide <=> Cellobiose + Sphingomyelin

91449. R89317
   Polysaccharide + 1,2-Diacyl-3-beta-D-galactosyl-sn-glycerol <=> Cellobiose + Digalactosyl-diacylglycerol

91450. R89318
   Polysaccharide + 2-(2-Hydroxyacyl)sphingosine <=> Cellobiose + 1-(beta-D-Galactosyl)-2-(2-hydroxyacyl)sphingosine

91451. R89319
   Polysaccharide + 6-Phospho-beta-D-galactoside <=> Cellobiose + 6-(D-Glucose-1-phospho)-D-mannosylglycoprotein

91452. R89320
   Polysaccharide + 6F-alpha-D-Galactosylsucrose <=> Cellobiose + Sesamose

91453. R89323
   Polysaccharide + N-Acetyl-beta-D-glucosaminyl-1,2-alpha-D-mannosyl-1,3-(R1)-beta-D-mannosyl-R2 <=> Cellobiose + alpha-D-Mannosyl-1,6-(N-acetyl-beta-D-glucosaminyl-1,2-alpha-D-mannosyl-1,3)-beta-D-mannosyl-R

91454. R89324
   Polysaccharide + Verbascose <=> Cellobiose + alpha-Galactosyl-(1-6)-alpha-galactosyl-(1-6)-alpha-galactosyl-(1-6)-alpha-galactosyl-(1-6)-alpha-glucosyl-(1-2)-beta-fructose

91455. R89325
   Polysaccharide + 4-Hydroxyphenylethanol <=> Cellobiose + Salidroside

91456. R89326
   Polysaccharide + Sarsasapogenin 3-O-4G-rhamnosylsophoroside <=> Cellobiose + Parillin

91457. R89327
   Polysaccharide + Melezitose <=> Cellobiose + Isolychnose

91458. R89328
   Polysaccharide + Lotaustralin <=> Cellobiose + Neolinustatin

91459. R89329
   Polysaccharide + Geniposide <=> Cellobiose + Genipin 1-beta-gentiobioside

91460. R90750
   Raffinose + Genipin 1-beta-gentiobioside <=> Lychnose + Geniposide

91461. R90709
   2 Raffinose <=> Sucrose + Lychnose

91462. R90720
   Raffinose + Flavonol 3-O-beta-D-glucosyl-(1->2)-beta-D-glucoside <=> Flavonol 3-O-D-galactoside + Lychnose

91463. R91762
   Benzyl alcohol + Flavonol 3-O-beta-D-glucosyl-(1->2)-beta-D-glucosyl-(1->2)-beta-D-glucoside <=> Flavonol 3-O-D-galactoside + Zizybeoside I

91464. R90746
   Raffinose + Zizybeoside II <=> Lychnose + Zizybeoside I

91465. R91754
   Benzyl alcohol + 13-Sophorosyloxydocosanoic acid <=> 13-Hydroxydocosanoic acid + Zizybeoside I

91466. R91755
   Benzyl alcohol + 2-O-[2-O-(alpha-D-Mannopyranosyl)-alpha-D-glucopyranosyl]-3-phospho-D-glycerate <=> 3-Phospho-D-glycerate + Zizybeoside I

91467. R91760
   Benzyl alcohol + alpha-Kojibiosyldiacylglycerol <=> Diacylglycerol + Zizybeoside I

91468. R91763
   Benzyl alcohol + Quercetin 3-O-beta-D-glucosyl-(1->2)-beta-D-glucosyl-(1->2)-beta-D-glucoside <=> Quercetin 3-O-glucoside + Zizybeoside I

91469. R92727
   beta-D-Galactoside + Zizybeoside II <=> 6-(alpha-D-Mannosyl)-beta-D-mannosyl-R + Zizybeoside I

91470. R92701
   beta-D-Galactoside + Flavonol 3-O-beta-D-glucosyl-(1->2)-beta-D-glucoside <=> Flavonol 3-O-D-galactoside + 6-(alpha-D-Mannosyl)-beta-D-mannosyl-R

91471. R92702
   beta-D-Galactoside + Gal-alpha1->3Gal-beta1->4Glc-beta1->1'Cer <=> beta-D-Galactosyl-(1->4)-beta-D-glucosyl-(1<->1)-ceramide + 6-(alpha-D-Mannosyl)-beta-D-mannosyl-R

91472. R92815
   beta-D-Galactoside + beta-D-Galactosyl-(1->4)-beta-D-glucosyl-(1<->1)-ceramide <=> beta-D-Glucosyl-(1<->1)-ceramide + 6-(alpha-D-Mannosyl)-beta-D-mannosyl-R

91473. R96058
   beta-D-Galactosyl-(1->4)-beta-N-acetyl-D-glucosaminyl-R + GM4 <=> beta-D-Glucosyl-(1<->1)-ceramide + alpha-N-Acetylneuraminyl-2,6-beta-D-galactosyl-1,4-N-acetyl-D-glucosaminyl-glycoprotein

91474. R96739
   Sphinganine + beta-D-Galactosyl-(1->4)-beta-D-glucosyl-(1<->1)-ceramide <=> beta-D-Glucosyl-(1<->1)-ceramide + D-Glucosyldihydrosphingosine

91475. R97087
   Tropomyosin + beta-D-Galactosyl-(1->4)-beta-D-glucosyl-(1<->1)-ceramide <=> beta-D-Glucosyl-(1<->1)-ceramide + O-D-Mannosylprotein

91476. R97431
   Prunasin + beta-D-Galactosyl-(1->4)-beta-D-glucosyl-(1<->1)-ceramide <=> beta-D-Glucosyl-(1<->1)-ceramide + Amygdalin

91477. R98960
   Polyprenyl phosphate + beta-D-Glucosyl-(1<->1)-ceramide <=> N-Acylsphingosine + Polyprenylphosphate-glucose

91478. R89184
   (R)-Mevalonate + Ceramide 1-phosphate <=> N-Acylsphingosine + (R)-5-Phosphomevalonate

91479. R89576
   Double-stranded DNA + Ceramide 1-phosphate <=> DNA + N-Acylsphingosine + 5'-Phospho-DNA

91480. R89566
   Double-stranded DNA + Dihydrostreptomycin 6,3''-bis-phosphate <=> DNA + 5'-Phospho-DNA + Dihydrostreptomycin 3''-phosphate

91481. R89567
   Double-stranded DNA + N-Acetyl-D-glucosamine 1,6-bisphosphate <=> DNA + N-Acetyl-D-glucosamine 6-phosphate + 5'-Phospho-DNA

91482. R89568
   Double-stranded DNA + N-Acetyl-D-glucosamine 1,6-bisphosphate <=> DNA + 5'-Phospho-DNA + N-Acetyl-D-glucosamine 1-phosphate

91483. R89569
   Double-stranded DNA + L-Fucose 1-phosphate <=> DNA + L-Rhamnose + 5'-Phospho-DNA

91484. R89570
   Double-stranded DNA + Maltose 6'-phosphate <=> DNA + Cellobiose + 5'-Phospho-DNA

91485. R89571
   Double-stranded DNA + Uridine 2'-phosphate <=> DNA + Uridine + 5'-Phospho-DNA

91486. R89572
   Double-stranded DNA + 1-(5-Phosphoribosyl)imidazole-4-acetate <=> DNA + 5'-Phospho-DNA + (1-Ribosylimidazole)-4-acetate

91487. R89573
   Double-stranded DNA + 3-Phosphonooxypyruvate <=> DNA + Hydroxypyruvate + 5'-Phospho-DNA

91488. R87913
   Thiamine + 3-Phosphonooxypyruvate <=> Hydroxypyruvate + Thiamin monophosphate

91489. R89179
   (R)-Mevalonate + 3-Phosphonooxypyruvate <=> Hydroxypyruvate + (R)-5-Phosphomevalonate

91490. R90088
   trans,trans-Farnesyl diphosphate + 3-Phosphonooxypyruvate <=> Hydroxypyruvate + Farnesyl triphosphate

91491. R90326
   NDP + 3-Phosphonooxypyruvate <=> Hydroxypyruvate + Nucleoside triphosphate

91492. R91348
   (R)-Pantoate + 3-Phosphonooxypyruvate <=> Hydroxypyruvate + (R)-4-Phosphopantoate

91493. R91319
   (R)-Pantoate + 6-Phospho-2-dehydro-D-gluconate <=> 2-Dehydro-D-galactonate + (R)-4-Phosphopantoate

91494. R91320
   (R)-Pantoate + Xanthosine 5'-phosphate <=> Xanthosine + (R)-4-Phosphopantoate

91495. R90060
   trans,trans-Farnesyl diphosphate + Xanthosine 5'-phosphate <=> Xanthosine + Farnesyl triphosphate

91496. R90212
   NDP + Xanthosine <=> Nucleoside + XDP

91497. R87260
   dUMP + Xanthosine 5'-phosphate <=> Deoxyuridine + XDP

91498. R89770
   Sedoheptulose 1,7-bisphosphate + XDP <=> XTP + Sedoheptulose 1-phosphate

91499. R89678
   Sedoheptulose 1,7-bisphosphate + Isopentenyl adenosine <=> N6-(delta2-Isopentenyl)-adenosine 5'-monophosphate + Sedoheptulose 1-phosphate

91500. R87982
   Thiamine + N6-(delta2-Isopentenyl)-adenosine 5'-monophosphate <=> Thiamin monophosphate + Isopentenyl adenosine

91501. R87801
   Thiamine + Isopentenyladenosine-5'-diphosphate <=> Thiamin diphosphate + Isopentenyl adenosine

91502. R88176
   Xylitol + N6-(delta2-Isopentenyl)-adenosine 5'-monophosphate <=> D-Ribitol 5-phosphate + Isopentenyl adenosine

91503. R88214
   Dolichol + Isopentenyladenosine-5'-diphosphate <=> Dolichyl diphosphate + Isopentenyl adenosine

91504. R88677
   Mannitol + N6-(delta2-Isopentenyl)-adenosine 5'-monophosphate <=> D-Mannitol 1-phosphate + Isopentenyl adenosine

91505. R89024
   Phosphatidate + N6-(delta2-Isopentenyl)-adenosine 5'-monophosphate <=> Isopentenyl adenosine + 1,2-Diacyl-sn-glycerol 3-diphosphate

91506. R89246
   (R)-Mevalonate + N6-(delta2-Isopentenyl)-adenosine 5'-monophosphate <=> (R)-5-Phosphomevalonate + Isopentenyl adenosine

91507. R89634
   Double-stranded DNA + N6-(delta2-Isopentenyl)-adenosine 5'-monophosphate <=> DNA + 5'-Phospho-DNA + Isopentenyl adenosine

91508. R89679
   Sedoheptulose 1,7-bisphosphate + Isopentenyl adenosine <=> N6-(delta2-Isopentenyl)-adenosine 5'-monophosphate + Sedoheptulose 7-phosphate

91509. R88844
   Phosphatidate + N6-(delta2-Isopentenyl)-adenosine 5'-monophosphate <=> Diacylglycerol + Isopentenyladenosine-5'-diphosphate

91510. R89916
   Sedoheptulose 1,7-bisphosphate + N6-(delta2-Isopentenyl)-adenosine 5'-monophosphate <=> Sedoheptulose 1-phosphate + Isopentenyladenosine-5'-diphosphate

91511. R89917
   Sedoheptulose 1,7-bisphosphate + N6-(delta2-Isopentenyl)-adenosine 5'-monophosphate <=> Sedoheptulose 7-phosphate + Isopentenyladenosine-5'-diphosphate

91512. R90188
   NDP + Isopentenyl adenosine <=> Nucleoside + Isopentenyladenosine-5'-diphosphate

91513. R90544
   Nicotinamide D-ribonucleotide + N6-(delta2-Isopentenyl)-adenosine 5'-monophosphate <=> Nicotinamide-beta-riboside + Isopentenyladenosine-5'-diphosphate

91514. R91449
   Deoxyuridine + Isopentenyladenosine-5'-diphosphate <=> dUDP + Isopentenyl adenosine

91515. R87539
   dUMP + 3'-Deoxydihydrostreptomycin 6,3''-bis-phosphate <=> dUDP + 3'-Deoxydihydrostreptomycin 3''-phosphate

91516. R87540
   dUMP + 3'-Deoxydihydrostreptomycin 3''-phosphate <=> dUDP + 3'-Deoxydihydrostreptomycin

91517. R87542
   dUMP + 1-(5'-Phosphoribosyl)-5-amino-4-imidazolecarboxamide <=> dUDP + Acadesine

91518. R87543
   dUMP + alpha-D-Galactosyl-(1,1')-sn-glycerol 3-phosphate <=> dUDP + 3-beta-D-Galactosyl-sn-glycerol

91519. R87544
   dUMP + 3'-Deoxydihydrostreptomycin 3'alpha,6-bisphosphate <=> 3'-Deoxydihydrostreptomycin 6-phosphate + dUDP

91520. R86846
   dTDP + 3'-Deoxydihydrostreptomycin 6,3''-bis-phosphate <=> dTTP + 3'-Deoxydihydrostreptomycin 6-phosphate

91521. R86852
   dTDP + 3'-Deoxydihydrostreptomycin 3'alpha,6-bisphosphate <=> dTTP + 3'-Deoxydihydrostreptomycin 6-phosphate

91522. R87064
   dTMP + 3'-Deoxydihydrostreptomycin 6-phosphate <=> dTDP + 3'-Deoxydihydrostreptomycin

91523. R86612
   dGMP + 3'-Deoxydihydrostreptomycin 3''-phosphate <=> dGDP + 3'-Deoxydihydrostreptomycin

91524. R86848
   dTDP + 3'-Deoxydihydrostreptomycin 3''-phosphate <=> dTTP + 3'-Deoxydihydrostreptomycin

91525. R87150
   dTMP + 3'-Deoxydihydrostreptomycin 3''-phosphate <=> dTDP + 3'-Deoxydihydrostreptomycin

91526. R87894
   Thiamine + 3'-Deoxydihydrostreptomycin 6-phosphate <=> Thiamin monophosphate + 3'-Deoxydihydrostreptomycin

91527. R87981
   Thiamine + 3'-Deoxydihydrostreptomycin 3''-phosphate <=> Thiamin monophosphate + 3'-Deoxydihydrostreptomycin

91528. R88100
   Xylitol + 3'-Deoxydihydrostreptomycin 6-phosphate <=> D-Ribitol 5-phosphate + 3'-Deoxydihydrostreptomycin

91529. R88175
   Xylitol + 3'-Deoxydihydrostreptomycin 3''-phosphate <=> D-Ribitol 5-phosphate + 3'-Deoxydihydrostreptomycin

91530. R88410
   Guanosine + 3'-Deoxydihydrostreptomycin 3''-phosphate <=> GMP + 3'-Deoxydihydrostreptomycin

91531. R88409
   Guanosine + 3'-Deoxydihydrostreptomycin 6,3''-bis-phosphate <=> GMP + 3'-Deoxydihydrostreptomycin 3''-phosphate

91532. R88411
   Guanosine + 1D-1-Guanidino-3-amino-1,3-dideoxy-scyllo-inositol 4-phosphate <=> GMP + 1D-1-Guanidino-3-amino-1,3-dideoxy-scyllo-inositol

91533. R88420
   Guanosine + N1-Amidinostreptamine 6-phosphate <=> GMP + 1D-1-Guanidino-3-amino-1,3-dideoxy-scyllo-inositol

91534. R88690
   Mannitol + 1D-1-Guanidino-3-amino-1,3-dideoxy-scyllo-inositol 4-phosphate <=> D-Mannitol 1-phosphate + 1D-1-Guanidino-3-amino-1,3-dideoxy-scyllo-inositol

91535. R88757
   Mannitol + N1-Amidinostreptamine 6-phosphate <=> D-Mannitol 1-phosphate + 1D-1-Guanidino-3-amino-1,3-dideoxy-scyllo-inositol

91536. R89030
   Phosphatidate + 1D-1-Guanidino-3-amino-1,3-dideoxy-scyllo-inositol 4-phosphate <=> 1D-1-Guanidino-3-amino-1,3-dideoxy-scyllo-inositol + 1,2-Diacyl-sn-glycerol 3-diphosphate

91537. R89053
   Phosphatidate + N1-Amidinostreptamine 6-phosphate <=> 1D-1-Guanidino-3-amino-1,3-dideoxy-scyllo-inositol + 1,2-Diacyl-sn-glycerol 3-diphosphate

91538. R89252
   (R)-Mevalonate + 1D-1-Guanidino-3-amino-1,3-dideoxy-scyllo-inositol 4-phosphate <=> (R)-5-Phosphomevalonate + 1D-1-Guanidino-3-amino-1,3-dideoxy-scyllo-inositol

91539. R89275
   (R)-Mevalonate + N1-Amidinostreptamine 6-phosphate <=> (R)-5-Phosphomevalonate + 1D-1-Guanidino-3-amino-1,3-dideoxy-scyllo-inositol

91540. R89639
   Double-stranded DNA + 1D-1-Guanidino-3-amino-1,3-dideoxy-scyllo-inositol 4-phosphate <=> DNA + 1D-1-Guanidino-3-amino-1,3-dideoxy-scyllo-inositol + 5'-Phospho-DNA

91541. R89661
   Double-stranded DNA + N1-Amidinostreptamine 6-phosphate <=> DNA + 1D-1-Guanidino-3-amino-1,3-dideoxy-scyllo-inositol + 5'-Phospho-DNA

91542. R90155
   trans,trans-Farnesyl diphosphate + 1D-1-Guanidino-3-amino-1,3-dideoxy-scyllo-inositol 4-phosphate <=> 1D-1-Guanidino-3-amino-1,3-dideoxy-scyllo-inositol + Farnesyl triphosphate

91543. R90177
   trans,trans-Farnesyl diphosphate + N1-Amidinostreptamine 6-phosphate <=> 1D-1-Guanidino-3-amino-1,3-dideoxy-scyllo-inositol + Farnesyl triphosphate

91544. R90393
   NDP + 1D-1-Guanidino-3-amino-1,3-dideoxy-scyllo-inositol 4-phosphate <=> Nucleoside triphosphate + 1D-1-Guanidino-3-amino-1,3-dideoxy-scyllo-inositol

91545. R90415
   NDP + N1-Amidinostreptamine 6-phosphate <=> Nucleoside triphosphate + 1D-1-Guanidino-3-amino-1,3-dideoxy-scyllo-inositol

91546. R90694
   Cytidine + 1D-1-Guanidino-3-amino-1,3-dideoxy-scyllo-inositol 4-phosphate <=> CMP + 1D-1-Guanidino-3-amino-1,3-dideoxy-scyllo-inositol

91547. R90703
   Cytidine + N1-Amidinostreptamine 6-phosphate <=> CMP + 1D-1-Guanidino-3-amino-1,3-dideoxy-scyllo-inositol

91548. R91218
   Erythritol + 1D-1-Guanidino-3-amino-1,3-dideoxy-scyllo-inositol 4-phosphate <=> 1D-1-Guanidino-3-amino-1,3-dideoxy-scyllo-inositol + D-Erythritol 4-phosphate

91549. R91238
   Erythritol + N1-Amidinostreptamine 6-phosphate <=> 1D-1-Guanidino-3-amino-1,3-dideoxy-scyllo-inositol + D-Erythritol 4-phosphate

91550. R91415
   (R)-Pantoate + 1D-1-Guanidino-3-amino-1,3-dideoxy-scyllo-inositol 4-phosphate <=> 1D-1-Guanidino-3-amino-1,3-dideoxy-scyllo-inositol + (R)-4-Phosphopantoate

91551. R91437
   (R)-Pantoate + N1-Amidinostreptamine 6-phosphate <=> 1D-1-Guanidino-3-amino-1,3-dideoxy-scyllo-inositol + (R)-4-Phosphopantoate

91552. R91540
   Deoxyuridine + 1D-1-Guanidino-3-amino-1,3-dideoxy-scyllo-inositol 4-phosphate <=> dUMP + 1D-1-Guanidino-3-amino-1,3-dideoxy-scyllo-inositol

91553. R91549
   Deoxyuridine + N1-Amidinostreptamine 6-phosphate <=> dUMP + 1D-1-Guanidino-3-amino-1,3-dideoxy-scyllo-inositol

91554. R91721
   Pyridoxamine + 1D-1-Guanidino-3-amino-1,3-dideoxy-scyllo-inositol 4-phosphate <=> Pyridoxamine phosphate + 1D-1-Guanidino-3-amino-1,3-dideoxy-scyllo-inositol

91555. R91743
   Pyridoxamine + N1-Amidinostreptamine 6-phosphate <=> Pyridoxamine phosphate + 1D-1-Guanidino-3-amino-1,3-dideoxy-scyllo-inositol

91556. R91850
   Deoxyadenosine + 1D-1-Guanidino-3-amino-1,3-dideoxy-scyllo-inositol 4-phosphate <=> dAMP + 1D-1-Guanidino-3-amino-1,3-dideoxy-scyllo-inositol

91557. R91859
   Deoxyadenosine + N1-Amidinostreptamine 6-phosphate <=> dAMP + 1D-1-Guanidino-3-amino-1,3-dideoxy-scyllo-inositol

91558. R92031
   D-Glyceraldehyde + 1D-1-Guanidino-3-amino-1,3-dideoxy-scyllo-inositol 4-phosphate <=> D-Glyceraldehyde 3-phosphate + 1D-1-Guanidino-3-amino-1,3-dideoxy-scyllo-inositol

91559. R92053
   D-Glyceraldehyde + N1-Amidinostreptamine 6-phosphate <=> D-Glyceraldehyde 3-phosphate + 1D-1-Guanidino-3-amino-1,3-dideoxy-scyllo-inositol

91560. R92229
   Propane-1,2-diol + 1D-1-Guanidino-3-amino-1,3-dideoxy-scyllo-inositol 4-phosphate <=> 1D-1-Guanidino-3-amino-1,3-dideoxy-scyllo-inositol + Propane-1,2-diol 1-phosphate

91561. R92251
   Propane-1,2-diol + N1-Amidinostreptamine 6-phosphate <=> 1D-1-Guanidino-3-amino-1,3-dideoxy-scyllo-inositol + Propane-1,2-diol 1-phosphate

91562. R92409
   2-Deoxy-D-glucose + 1D-1-Guanidino-3-amino-1,3-dideoxy-scyllo-inositol 4-phosphate <=> 1D-1-Guanidino-3-amino-1,3-dideoxy-scyllo-inositol + 2-Deoxy-D-glucose 6-phosphate

91563. R92428
   2-Deoxy-D-glucose + N1-Amidinostreptamine 6-phosphate <=> 1D-1-Guanidino-3-amino-1,3-dideoxy-scyllo-inositol + 2-Deoxy-D-glucose 6-phosphate

91564. R92669
   N-Acylneuraminate + 1D-1-Guanidino-3-amino-1,3-dideoxy-scyllo-inositol 4-phosphate <=> N-Acylneuraminate 9-phosphate + 1D-1-Guanidino-3-amino-1,3-dideoxy-scyllo-inositol

91565. R92523
   N-Acylneuraminate + 3-Dehydro-L-gulonate 6-phosphate <=> 3-Dehydro-L-gulonate + N-Acylneuraminate 9-phosphate

91566. R92525
   N-Acylneuraminate + (9S,10S)-10-Hydroxy-9-(phosphonooxy)octadecanoate <=> N-Acylneuraminate 9-phosphate + (9R,10R)-Dihydroxyoctadecanoic acid

91567. R92531
   N-Acylneuraminate + N-Acetylmuramic acid 6-phosphate <=> N-Acylneuraminate 9-phosphate + N-Acetylmuramate

91568. R92532
   N-Acylneuraminate + 2-O-(6-Phospho-alpha-mannosyl)-D-glycerate <=> N-Acylneuraminate 9-phosphate + 2(alpha-D-Mannosyl)-D-glycerate

91569. R92535
   N-Acylneuraminate + 4-O-Phosphohygromycin B <=> N-Acylneuraminate 9-phosphate + Destomysin

91570. R92536
   N-Acylneuraminate + 4-O-Phospho-alpha-Kdo-(2->6)-lipid IVA <=> N-Acylneuraminate 9-phosphate + 3-Deoxy-D-manno-octulosonyl-lipid IV(A)

91571. R92538
   N-Acylneuraminate + 1-O-(2-Acetamido-2-deoxy-alpha-D-glucopyranosyl)-1D-myo-inositol 3-phosphate <=> N-Acylneuraminate 9-phosphate + 1-O-[2-(Acetylamino)-2-deoxy-alpha-D-glucopyranosyl]-D-myo-Inositol

91572. R92539
   N-Acylneuraminate + 3-Dehydro-D-glucose 6-phosphate <=> N-Acylneuraminate 9-phosphate + 3-Keto-beta-D-galactose

91573. R92540
   N-Acylneuraminate + Phospho-anandamide <=> N-Acylneuraminate 9-phosphate + Anandamide

91574. R92541
   N-Acylneuraminate + alpha-Maltose 1-phosphate <=> Cellobiose + N-Acylneuraminate 9-phosphate

91575. R92542
   N-Acylneuraminate + UDP-N-acetyl-alpha-D-glucosamine 3'-phosphate <=> UDP-N-acetyl-alpha-D-glucosamine|UDP-N-acetyl-D-glucosamine|UDP-N-acetylglucosamine| + N-Acylneuraminate 9-phosphate

91576. R92543
   N-Acylneuraminate + trans,octacis-Decaprenylphospho-beta-D-ribofuranose 5-phosphate <=> N-Acylneuraminate 9-phosphate + trans,octacis-Decaprenylphospho-beta-D-ribofuranose

91577. R92545
   N-Acylneuraminate + 6-Phospho-D-glucosaminate <=> N-Acylneuraminate 9-phosphate + 2-Amino-2-deoxy-D-gluconate

91578. R92548
   N-Acylneuraminate + (4S)-4-Hydroxy-5-phosphonooxypentane-2,3-dione <=> N-Acylneuraminate 9-phosphate + (4S)-4,5-Dihydroxypentan-2,3-dione

91579. R92550
   N-Acylneuraminate + Deoxyribonucleotide <=> N-Acylneuraminate 9-phosphate + Deoxynucleoside

91580. R92552
   N-Acylneuraminate + 3'-AMP <=> Adenosine + N-Acylneuraminate 9-phosphate

91581. R92553
   N-Acylneuraminate + 3'-UMP <=> Uridine + N-Acylneuraminate 9-phosphate

91582. R92556
   N-Acylneuraminate + Nicotinate D-ribonucleotide <=> N-Acylneuraminate 9-phosphate + Nicotinate D-ribonucleoside

91583. R92557
   N-Acylneuraminate + L-Fuculose 1-phosphate <=> L-Rhamnulose + N-Acylneuraminate 9-phosphate

91584. R92558
   N-Acylneuraminate + L-Histidinol phosphate <=> L-Histidinol + N-Acylneuraminate 9-phosphate

91585. R92559
   N-Acylneuraminate + D-Arabinose 5-phosphate <=> N-Acylneuraminate 9-phosphate + L-Arabinose

91586. R92560
   N-Acylneuraminate + Sphinganine 1-phosphate <=> Sphinganine + N-Acylneuraminate 9-phosphate

91587. R92561
   N-Acylneuraminate + Streptidine 6-phosphate <=> Streptidine + N-Acylneuraminate 9-phosphate

91588. R92562
   N-Acylneuraminate + Streptomycin 6-phosphate <=> Streptomycin + N-Acylneuraminate 9-phosphate

91589. R92564
   N-Acylneuraminate + D-Ribose 1,5-bisphosphate <=> alpha-D-Ribose 1-phosphate + N-Acylneuraminate 9-phosphate

91590. R92565
   N-Acylneuraminate + 1-Guanidino-1-deoxy-scyllo-inositol 4-phosphate <=> N-Acylneuraminate 9-phosphate + 1-Guanidino-1-deoxy-scyllo-inositol

91591. R92567
   N-Acylneuraminate + Dihydrostreptomycin 6-phosphate <=> Dihydrostreptomycin + N-Acylneuraminate 9-phosphate

91592. R92568
   N-Acylneuraminate + alpha-D-Glucose 1,6-bisphosphate <=> D-Glucose 6-phosphate + N-Acylneuraminate 9-phosphate

91593. R92569
   N-Acylneuraminate + 2,3-Bisphospho-D-glycerate <=> 3-Phospho-D-glycerate + N-Acylneuraminate 9-phosphate

91594. R92570
   N-Acylneuraminate + 2,3-Bisphospho-D-glycerate <=> 2-Phospho-D-glycerate + N-Acylneuraminate 9-phosphate

91595. R92572
   N-Acylneuraminate + Dihydrostreptomycin 3'alpha,6-bisphosphate <=> N-Acylneuraminate 9-phosphate + Dihydrostreptomycin 3'alpha-phosphate

91596. R92574
   N-Acylneuraminate + 1D-myo-Inositol 1,3,4,5,6-pentakisphosphate <=> N-Acylneuraminate 9-phosphate + 1D-myo-Inositol 1,3,4,5-tetrakisphosphate

91597. R92575
   N-Acylneuraminate + 1D-myo-Inositol 1,3,4,5,6-pentakisphosphate <=> N-Acylneuraminate 9-phosphate + 1D-myo-Inositol 1,3,4,6-tetrakisphosphate

91598. R92576
   N-Acylneuraminate + 1D-myo-Inositol 1,3,4,5,6-pentakisphosphate <=> N-Acylneuraminate 9-phosphate + 1D-myo-Inositol 3,4,5,6-tetrakisphosphate

91599. R92577
   N-Acylneuraminate + Myosin heavy-chain phosphate <=> N-Acylneuraminate 9-phosphate + Myosin heavy chain

91600. R92578
   N-Acylneuraminate + 1D-myo-Inositol 3,4,5,6-tetrakisphosphate <=> N-Acylneuraminate 9-phosphate + 1D-myo-Inositol 1,3,4-trisphosphate

91601. R92579
   N-Acylneuraminate + Adenosine 2'-phosphate <=> Adenosine + N-Acylneuraminate 9-phosphate

91602. R92580
   N-Acylneuraminate + Phytic acid <=> N-Acylneuraminate 9-phosphate + 1D-myo-Inositol 1,3,4,5,6-pentakisphosphate

91603. R92581
   N-Acylneuraminate + 6-Phospho-2-dehydro-D-gluconate <=> N-Acylneuraminate 9-phosphate + 2-Dehydro-D-galactonate

91604. R92582
   N-Acylneuraminate + Xanthosine 5'-phosphate <=> N-Acylneuraminate 9-phosphate + Xanthosine

91605. R92583
   N-Acylneuraminate + beta-D-Fructose 2,6-bisphosphate <=> N-Acylneuraminate 9-phosphate + beta-D-Fructose 2-phosphate

91606. R92584
   N-Acylneuraminate + 2-Deoxy-D-ribose 5-phosphate <=> N-Acylneuraminate 9-phosphate + Deoxyribose

91607. R92585
   N-Acylneuraminate + Deoxynucleoside 3'-phosphate <=> N-Acylneuraminate 9-phosphate + Deoxynucleoside

91608. R92586
   N-Acylneuraminate + 1-Acyl-sn-glycerol 3-phosphate <=> N-Acylneuraminate 9-phosphate + 1-Acylglycerol

91609. R92587
   N-Acylneuraminate + N-Acyl-D-mannosamine 6-phosphate <=> N-Acyl-D-mannosamine + N-Acylneuraminate 9-phosphate

91610. R92588
   N-Acylneuraminate + alpha,alpha'-Trehalose 6-phosphate <=> alpha,alpha-Trehalose + N-Acylneuraminate 9-phosphate

91611. R92589
   N-Acylneuraminate + [Acetyl-CoA carboxylase] phosphate <=> Tropomyosin + N-Acylneuraminate 9-phosphate

91612. R92590
   N-Acylneuraminate + 2-Acetyl-1-alkyl-sn-glycero-3-phosphate <=> N-Acylneuraminate 9-phosphate + 1-Alkyl-2-acetyl-sn-glycerol

91613. R92591
   N-Acylneuraminate + 3'-Deoxydihydrostreptomycin 6-phosphate <=> N-Acylneuraminate 9-phosphate + 3'-Deoxydihydrostreptomycin

91614. R92592
   N-Acylneuraminate + 1D-myo-Inositol 1,3,4,5-tetrakisphosphate <=> N-Acylneuraminate 9-phosphate + 1D-myo-Inositol 1,3,4-trisphosphate

91615. R92593
   N-Acylneuraminate + (Glycerophosphate)n <=> N-Acylneuraminate 9-phosphate + Glycerophosphoglycerol

91616. R92594
   N-Acylneuraminate + 1D-myo-Inositol 1,3,4-trisphosphate <=> N-Acylneuraminate 9-phosphate + 1D-myo-Inositol 1,4-bisphosphate

91617. R92595
   N-Acylneuraminate + 1D-myo-Inositol 1,3,4-trisphosphate <=> N-Acylneuraminate 9-phosphate + D-myo-Inositol 1,3-bisphosphate

91618. R92596
   N-Acylneuraminate + 1D-myo-Inositol 1,3,4-trisphosphate <=> N-Acylneuraminate 9-phosphate + D-myo-Inositol 3,4-bisphosphate

91619. R92597
   N-Acylneuraminate + 3'-Ribonucleotide <=> Nucleoside + N-Acylneuraminate 9-phosphate

91620. R92598
   N-Acylneuraminate + Reduced FMN|FMNH2| <=> Reduced riboflavin + N-Acylneuraminate 9-phosphate

91621. R92599
   N-Acylneuraminate + 5-Amino-6-(5'-phospho-D-ribitylamino)uracil <=> N-Acylneuraminate 9-phosphate + 5-Amino-6-(1-D-ribitylamino)uracil

91622. R92600
   N-Acylneuraminate + Dihydrostreptomycin 6,3''-bis-phosphate <=> N-Acylneuraminate 9-phosphate + Dihydrostreptomycin 6-phosphate

91623. R92601
   N-Acylneuraminate + Dihydrostreptomycin 6,3''-bis-phosphate <=> N-Acylneuraminate 9-phosphate + Dihydrostreptomycin 3''-phosphate

91624. R92602
   N-Acylneuraminate + N-Acetyl-D-glucosamine 1,6-bisphosphate <=> N-Acetyl-D-glucosamine 6-phosphate + N-Acylneuraminate 9-phosphate

91625. R92603
   N-Acylneuraminate + N-Acetyl-D-glucosamine 1,6-bisphosphate <=> N-Acylneuraminate 9-phosphate + N-Acetyl-D-glucosamine 1-phosphate

91626. R92604
   N-Acylneuraminate + L-Fucose 1-phosphate <=> L-Rhamnose + N-Acylneuraminate 9-phosphate

91627. R92605
   N-Acylneuraminate + Uridine 2'-phosphate <=> Uridine + N-Acylneuraminate 9-phosphate

91628. R92606
   N-Acylneuraminate + 1-(5-Phosphoribosyl)imidazole-4-acetate <=> N-Acylneuraminate 9-phosphate + (1-Ribosylimidazole)-4-acetate

91629. R92607
   N-Acylneuraminate + ADPribose 2'-phosphate <=> ADP-ribose + N-Acylneuraminate 9-phosphate

91630. R92608
   N-Acylneuraminate + N-Glycolyl-D-mannosamine 6-phosphate <=> N-Acylneuraminate 9-phosphate + N-Glycolyl-D-glucosamine

91631. R92609
   N-Acylneuraminate + Cytidine 2'-phosphate <=> Cytidine + N-Acylneuraminate 9-phosphate

91632. R92610
   N-Acylneuraminate + 3-Deoxy-D-manno-octulosonate 8-phosphate <=> 3-Deoxy-D-manno-octulosonate + N-Acylneuraminate 9-phosphate

91633. R91159
   Erythritol + 3-Deoxy-D-manno-octulosonate 8-phosphate <=> 3-Deoxy-D-manno-octulosonate + D-Erythritol 4-phosphate

91634. R91354
   (R)-Pantoate + 3-Deoxy-D-manno-octulosonate 8-phosphate <=> 3-Deoxy-D-manno-octulosonate + (R)-4-Phosphopantoate

91635. R91660
   Pyridoxamine + 3-Deoxy-D-manno-octulosonate 8-phosphate <=> Pyridoxamine phosphate + 3-Deoxy-D-manno-octulosonate

91636. R91970
   D-Glyceraldehyde + 3-Deoxy-D-manno-octulosonate 8-phosphate <=> D-Glyceraldehyde 3-phosphate + 3-Deoxy-D-manno-octulosonate

91637. R92168
   Propane-1,2-diol + 3-Deoxy-D-manno-octulosonate 8-phosphate <=> 3-Deoxy-D-manno-octulosonate + Propane-1,2-diol 1-phosphate

91638. R92350
   2-Deoxy-D-glucose + 3-Deoxy-D-manno-octulosonate 8-phosphate <=> 3-Deoxy-D-manno-octulosonate + 2-Deoxy-D-glucose 6-phosphate

91639. R92883
   beta-D-Galactoside + 3-Deoxy-D-manno-octulosonate 8-phosphate <=> 3-Deoxy-D-manno-octulosonate + 6-Phospho-beta-D-galactoside

91640. R93099
   Deoxyribonucleotide + 3-Deoxy-D-manno-octulosonate <=> Deoxynucleoside + 3-Deoxy-D-manno-octulosonate 8-phosphate

91641. R89862
   Sedoheptulose 1,7-bisphosphate + Deoxynucleoside <=> Deoxyribonucleotide + Sedoheptulose 1-phosphate

91642. R89696
   Sedoheptulose 1,7-bisphosphate + di-trans,poly-cis-Undecaprenol <=> all-trans-Undecaprenyl phosphate + Sedoheptulose 1-phosphate

91643. R85132
   all-trans-Undecaprenyl phosphate + 1-(5'-Phosphoribosyl)-5-amino-4-imidazolecarboxamide <=> di-trans,poly-cis-Undecaprenyl diphosphate + Acadesine

91644. R85148
   all-trans-Undecaprenyl phosphate + Sphingosine 1-phosphate <=> Sphingosine + di-trans,poly-cis-Undecaprenyl diphosphate

91645. R84152
   Sphingosine + N-Acetyl-O-demethylpuromycin-5'-phosphate <=> Sphingosine 1-phosphate + N-Acetyl-O-demethylpuromycin

91646. R84153
   Sphingosine + Phosphatidylinositol-3,4,5-trisphosphate <=> 1-Phosphatidyl-D-myo-inositol 4,5-bisphosphate + Sphingosine 1-phosphate

91647. R82296
   Riboflavin + Phosphatidylinositol-3,4,5-trisphosphate <=> FMN + 1-Phosphatidyl-D-myo-inositol 4,5-bisphosphate

91648. R82770
   L-Homoserine + Phosphatidylinositol-3,4,5-trisphosphate <=> O-Phospho-L-homoserine + 1-Phosphatidyl-D-myo-inositol 4,5-bisphosphate

91649. R82967
   N-Acetylneuraminate + Phosphatidylinositol-3,4,5-trisphosphate <=> 1-Phosphatidyl-D-myo-inositol 4,5-bisphosphate + N-Acetylneuraminate 9-phosphate